beta-alanine biosynthesis II in Isoalcanivorax pacificus
Subsystem of Alcanivorax-pacificus (paromita98/RECONSTRUCTION-OF-GENOME-SCALE-METABOLIC-MODEL), a genome-scale metabolic model of Isoalcanivorax pacificus. It holds 16 reactions and 11 genes.

1. Propanoate:CoA ligase (AMP-forming), EC 6.2.1.17
   ATP + CoA + Propionate -> PPi + H+ + AMP + Propionyl-CoA  (cytosol)
   Genes: NZ_CP004387_1_3467316_3469235 or NZ_CP004387_1_3580143_3582077
   KEGG R00925; MetaNetX MNXR106753

2. Butanoyl-CoA:oxygen 2-oxidoreductase, EC 1.3.8.1
   Crotonyl-CoA + FADH2 -> H+ + FAD + Butyryl-CoA  (cytosol)
   Genes: NZ_CP004387_1_1344399_1342630 or NZ_CP004387_1_3409325_3407625 or NZ_CP004387_1_3411226_3409439 or NZ_CP004387_1_4111880_4113604
   KEGG R01175; MetaNetX MNXR95302

3. ATP:propanoate adenylyltransferase, EC 6.2.1.17
   ATP + Propionate -> PPi + Propionyladenylate  (cytosol)
   Genes: NZ_CP004387_1_3467316_3469235 or NZ_CP004387_1_3580143_3582077
   KEGG R01354; MetaNetX MNXR106947

4. Propionyladenylate:CoA propionyltransferase, EC 6.2.1.17
   CoA + Propionyladenylate -> H+ + AMP + Propionyl-CoA  (cytosol)
   Genes: NZ_CP004387_1_3467316_3469235 or NZ_CP004387_1_3580143_3582077
   KEGG R00926; MetaNetX MNXR106754

5. 2-Methylpropanoyl-CoA:oxygen 2,3-oxidoreductase, EC 1.3.8.1
   O2 + 2 Isobutyryl-CoA -> 2 H2O + 2 Methacrylyl-CoA  (cytosol)
   Genes: NZ_CP004387_1_1344399_1342630 or NZ_CP004387_1_3409325_3407625 or NZ_CP004387_1_3411226_3409439 or NZ_CP004387_1_4111880_4113604

6. 3-Hydroxypropionyl-CoA hydro-lyase, EC 4.2.1.17
   3-Hydroxypropanoyl-CoA <-> H2O + Acrylyl-CoA  (cytosol)
   Genes: NZ_CP004387_1_2463094_2461097 or NZ_CP004387_1_2848754_2850901
   KEGG R03045; MetaNetX MNXR100691

7. rxn02260, EC 3.1.2.4
   H2O + 3-Hydroxypropanoyl-CoA -> 2 H+ + CoA + Hydracrylic acid  (cytosol)
   Genes: NZ_CP004387_1_2837031_2835940
   KEGG R03157; MetaNetX MNXR107991

8. 3-hydroxypropanoate:NAD+ oxidoreductase, EC 1.1.1.59
   NAD + Hydracrylic acid <-> H+ + NADH + 3-Oxopropanoate  (cytosol)
   Genes: NZ_CP004387_1_2574997_2573390 or NZ_CP004387_1_913642_912062
   KEGG R01608; MetaNetX MNXR94902

9. L-Alanine:3-oxopropanoate aminotransferase, EC 2.6.1.18
   L-Alanine + 3-Oxopropanoate <-> Pyruvate + beta-Alanine  (cytosol)
   KEGG R00907; MetaNetX MNXR95865

10. L-Alanine:3-oxopropanoate aminotransferase, EC 2.6.1.18
   L-Alanine + 3-Oxo-2-methylpropanoate <-> Pyruvate + L-3-Amino-isobutyrate  (cytosol)

11. rxn02261, EC 3.1.2.4
   H2O + 3-Hydroxypropanoyl-CoA -> 2 H+ + CoA + Hydracrylic acid  (cytosol)
   Genes: NZ_CP004387_1_2837031_2835940
   KEGG R03158; MetaNetX MNXR94900

12. (S)-2-methylbutanoyl-CoA:oxygen 2,3-oxidoreductase, EC 1.3.8.1
   O2 + 2 2-Methylbutyryl-CoA -> 2 H2O + 2 Tiglyl-CoA  (cytosol)
   Genes: NZ_CP004387_1_1344399_1342630 or NZ_CP004387_1_3409325_3407625 or NZ_CP004387_1_3411226_3409439 or NZ_CP004387_1_4111880_4113604

13. 3-Hydroxy-2-methylpropanoyl-CoA hydrolase, EC 3.1.2.4
   H2O + 3-Hydroxyisobutyryl-CoA -> 2 H+ + CoA + 3-Hydroxyisobutyrate  (cytosol)
   Genes: NZ_CP004387_1_2837031_2835940
   KEGG R03352; MetaNetX MNXR108112

14. Hexanoyl-CoA:(acceptor) 2,3-oxidoreductase, EC 1.3.8.8
   H+ + FAD + Hexanoyl-CoA <-> FADH2 + (2E)-Hexenoyl-CoA  (cytosol)
   Genes: NZ_CP004387_1_1344399_1342630 or NZ_CP004387_1_3409325_3407625 or NZ_CP004387_1_3411226_3409439 or NZ_CP004387_1_4111880_4113604
   KEGG R04751; MetaNetX MNXR109093

15. (S)-3-Hydroxyisobutyryl-CoA hydrolase, EC 3.1.2.4
   H2O + (S)-3-Hydroxyisobutyryl-CoA -> H+ + CoA + 3-Hydroxyisobutyrate  (cytosol)
   Genes: NZ_CP004387_1_2837031_2835940

16. 3-Hydroxy-2-methylpropanoyl-CoA hydrolase, EC 3.1.2.4
   H2O + 3-Hydroxyisobutyryl-CoA -> 2 H+ + CoA + (2R)-3-hydroxy-2-methylpropanoate  (cytosol)
   Genes: NZ_CP004387_1_2837031_2835940

Genes: NZ_CP004387_1_3467316_3469235, NZ_CP004387_1_3580143_3582077, NZ_CP004387_1_1344399_1342630, NZ_CP004387_1_3409325_3407625, NZ_CP004387_1_3411226_3409439, NZ_CP004387_1_4111880_4113604, NZ_CP004387_1_2574997_2573390, NZ_CP004387_1_913642_912062, NZ_CP004387_1_2463094_2461097, NZ_CP004387_1_2848754_2850901, NZ_CP004387_1_2837031_2835940